Path2Models BMID000000142048: Lysine degradation
Organism: Haemophilus influenzae (strain PittEE)
2 reactions and 2 genes.
The model assigns no subsystems; reactions are grouped by the KEGG pathway of their KEGG reaction, so a group may be only a fragment of its pathway. Arrows are two-way because the pipeline did not curate directions.

reaction | equation | compartment | EC | gene rule | PMID
2-Oxoadipate:lipoamde 2-oxidoreductase(decarboxylating and acceptor-succinylating) | 2 H(+) + 2-oxoadipate(2-) + Enzyme N6-(lipoyl)lysine <=> CO(2) + [Dihydrolipoyllysine-residue succinyltransferase] S-glutaryldihydrolipoyllysine | intracellular | 1.2.4.2 | CGSHiEE_03740 | -
Glutaryl-CoA:dihydrolipoamide S-succinyltransferase | dihydrolipoylprotein + glutaryl-CoA(5-) <=> CoA + [Dihydrolipoyllysine-residue succinyltransferase] S-glutaryldihydrolipoyllysine | intracellular | 2.3.1.61 | CGSHiEE_03745 | -